One subsystem of iDK1463 (sys-bio/antimony), a genome-scale metabolic model of an organism or community that the file does not name: 151 reactions and 97 genes.
The model file names no subsystems; reactions are grouped by the subsystem or pathway that their identifiers have in BiGG, VMH, KEGG or MetaCyc, so a group may be only a fragment of its pathway.

1. Nucleoside diphosphatase  GDP, EC 3.6.1.6, 3.6.1.5, 3.6.1.42
   GDP + H2O → GMP + H+ + Phosphate  (cytosol)
   Genes: nudJ or yibQ
   Rhea 22159, 22156; KEGG R00328; MetaNetX MNXR101928

2. 5'-nucleotidase (GMP), EC 3.1.3.5
   GMP + H2O → Guanosine + Phosphate  (cytosol)
   Genes: umpG or yrfG or yfdR or umpH
   Rhea 27715, 27716; KEGG R01227; MetaNetX MNXR100381

3. Purine-nucleoside phosphorylase (Guanosine), EC 2.4.2.15, 2.4.2.1
   Guanosine + Phosphate ⇌ Guanine + Alpha-D-Ribose 1-phosphate  (cytosol)
   Genes: xapA or deoD
   Rhea 13236, 13234; KEGG R02147; MetaNetX MNXR103345

4. Guanine deaminase, EC 3.5.4.3
   Guanine + H2O + H+ → Ammonium + Xanthine  (cytosol)
   Genes: guaD
   Rhea 14665, 14667; KEGG R01676; MetaNetX MNXR100464

5. Xanthine phosphoribosyltransferase, EC 2.4.2.8, 2.4.2.22
   5-Phospho-alpha-D-ribose 1-diphosphate + Xanthine → Diphosphate + Xanthosine 5'-phosphate  (cytosol)
   Genes: gpt
   Rhea 10800, 10803; KEGG R02142; MetaNetX MNXR105243

6. 5'-nucleotidase (XMP), EC 3.1.3.5
   H2O + Xanthosine 5'-phosphate → Phosphate + Xanthosine  (cytosol)
   Genes: umpG
   Rhea 28532, 28530; KEGG R02719; MetaNetX MNXR102029

7. Purine-nucleoside phosphorylase (Xanthosine), EC 2.4.2.1, 2.4.2.-
   Xanthosine + Phosphate ⇌ Alpha-D-Ribose 1-phosphate + Xanthine  (cytosol)
   Genes: xapA
   Rhea 27639, 27638; KEGG R02297; MetaNetX MNXR103349

8. Pyrimidine-nucleoside phosphorylase (uracil), EC 2.4.2.3, 2.4.2.2
   Phosphate + Uridine ⇌ Alpha-D-Ribose 1-phosphate + Uracil  (cytosol)
   Genes: ECOLIN_RS02375 or udp
   Rhea 24391, 24388; KEGG R01876; MetaNetX MNXR103377

9. Purine-nucleoside phosphorylase (Adenosine), EC 2.4.2.1
   Adenosine + Phosphate ⇌ Adenine + Alpha-D-Ribose 1-phosphate  (cytosol)
   Genes: deoD
   Rhea 27644, 27645; KEGG R01561; MetaNetX MNXR103343

10. Purine-nucleoside phosphorylase (Deoxyadenosine), EC 2.4.2.1
   Deoxyadenosine + Phosphate ⇌ 2-Deoxy-D-ribose 1-phosphate + Adenine  (cytosol)
   Genes: deoD
   Rhea 27743, 27742; KEGG R02557; MetaNetX MNXR103344

11. Deoxyuridine phosphorylase, EC 2.4.2.3, 2.4.2.1, 2.4.2.4, 2.4.2.2
   Deoxyuridine + Phosphate ⇌ 2-Deoxy-D-ribose 1-phosphate + Uracil  (cytosol)
   Genes: deoA
   Rhea 22825, 22824; KEGG R02484; MetaNetX MNXR97818

12. Thymidine phosphorylase, EC 2.4.2.4, 2.4.2.2
   Thymidine + Phosphate ⇌ Thymine + 2-Deoxy-D-ribose 1-phosphate  (cytosol)
   Genes: deoA
   Rhea 16040, 16038; KEGG R01570; MetaNetX MNXR104887

13. Purine-nucleoside phosphorylase (Deoxyinosine), EC 2.4.2.1, 2.4.2.4
   Deoxyinosine + Phosphate ⇌ 2-Deoxy-D-ribose 1-phosphate + Hypoxanthine  (cytosol)
   Genes: deoD or xapA
   Rhea 27750, 27751; KEGG R02748; MetaNetX MNXR103348

14. Purine-nucleoside phosphorylase (Deoxyguanosine), EC 2.4.2.1, 2.4.2.4
   Deoxyguanosine + Phosphate ⇌ 2-Deoxy-D-ribose 1-phosphate + Guanine  (cytosol)
   Genes: xapA or deoD
   Rhea 27741, 27738; KEGG R01969; MetaNetX MNXR103346

15. Guanine phosphoribosyltransferase, EC 2.4.2.8, 2.4.2.7, 2.4.2.22
   Guanine + 5-Phospho-alpha-D-ribose 1-diphosphate → GMP + Diphosphate  (cytosol)
   Genes: hpt or gpt
   Rhea 25427, 25426; KEGG R01229; MetaNetX MNXR100409

16. Guanylate kinase (GMP:ATP), EC 2.7.4.8
   ATP + GMP ⇌ ADP + GDP  (cytosol)
   Genes: gmk
   Rhea 20783, 20782; KEGG R00332; MetaNetX MNXR100144

17. Hypoxanthine phosphoribosyltransferase (Hypoxanthine), EC 2.4.2.8
   Hypoxanthine + 5-Phospho-alpha-D-ribose 1-diphosphate → IMP + Diphosphate  (cytosol)
   Genes: gpt or hpt
   Rhea 17976, 17974; KEGG R01132; MetaNetX MNXR100752

18. 5'-nucleotidase (IMP), EC 3.1.3.5, 3.1.3.99
   H2O + IMP → Inosine + Phosphate  (cytosol)
   Genes: umpG or yrfG
   Rhea 27721, 27718; KEGG R01126; MetaNetX MNXR102030

19. Purine-nucleoside phosphorylase (Inosine), EC 2.4.2.15, 2.4.2.1
   Inosine + Phosphate ⇌ Hypoxanthine + Alpha-D-Ribose 1-phosphate  (cytosol)
   Genes: xapA or deoD or ECOLIN_RS02375
   Rhea 27649, 27647; KEGG R01863; MetaNetX MNXR103347

20. Hypoxanthine dehydrogenase, EC 1.17.1.4
   H2O + Hypoxanthine + NAD+ → H+ + NADH + Xanthine  (cytosol)
   Genes: xdhA and xdhB and xdhC
   Rhea 24671, 24672; KEGG R01768; MetaNetX MNXR100747

21. Xanthine dehydrogenase, EC 1.17.1.4
   H2O + NAD+ + Xanthine → Urate + H+ + NADH  (cytosol)
   Genes: xdhA and xdhB and xdhC
   Rhea 16669, 16670; KEGG R02103; MetaNetX MNXR105225

22. Insosine kinase, EC 2.7.1.73
   ATP + Inosine → ADP + H+ + IMP  (cytosol)
   Genes: gsk
   Rhea 21142, 21143; KEGG R01131; MetaNetX MNXR100845

23. Inosine hydrolase, EC 3.2.2.8, 3.2.2.2, 3.2.2.1
   H2O + Inosine → Hypoxanthine + D-Ribose  (cytosol)
   Genes: rihC
   Rhea 16658, 16657; KEGG R01770; MetaNetX MNXR100844

24. Uracil phosphoribosyltransferase, EC 2.4.2.9
   5-Phospho-alpha-D-ribose 1-diphosphate + Uracil → Diphosphate + UMP  (cytosol)
   Genes: upp
   Rhea 13018, 13019; KEGG R00966; MetaNetX MNXR105142

25. 5'-nucleotidase (UMP), EC 3.1.3.5
   H2O + UMP → Phosphate + Uridine  (cytosol)
   Genes: umpG or yjjG or umpH
   Rhea 29362, 29360; KEGG R00963; MetaNetX MNXR102032

26. Uridine kinase  ATPUridine, EC 2.7.1.48, 2.7.1.213
   ATP + Uridine → ADP + H+ + UMP  (cytosol)
   Genes: udk
   Rhea 16828, 16826; KEGG R00964; MetaNetX MNXR105162

27. UMP kinase, EC 2.7.4.4, 2.7.4.22, 2.7.4.14
   ATP + UMP ⇌ ADP + UDP  (cytosol)
   Genes: cmk or pyrH
   Rhea 24400, 24402; KEGG R00158; MetaNetX MNXR105118

28. Uridine kinase (GTP:Uridine), EC 2.7.1.48
   GTP + Uridine → GDP + H+ + UMP  (cytosol)
   Genes: udk
   Rhea 27650, 27651; KEGG R00968; MetaNetX MNXR105163

29. Dihydrouracil dehydrogenase (NAD), EC 1.3.1.1
   5,6-dihydrouracil + NAD+ ⇌ H+ + NADH + Uracil  (cytosol)
   Genes: preA and preT
   Rhea 20189, 20192; KEGG R00977; MetaNetX MNXR97816

30. Pyrimidine oxygenase
   H+ + NADH + O2 + Uracil → NAD+ + Ureidoacrylate peracid  (cytosol)
   Genes: rutF and rutA
   MetaNetX MNXR103383

31. Peroxyureidoacrylate hydrolase, EC 3.5.1.110
   Ureidoacrylate peracid + H2O → Peroxyaminoacrylate + Carbamate + H+  (cytosol)
   Genes: rutB
   Rhea 31592, 31594; KEGG R09947; MetaNetX MNXR105143

32. Carbamate deaminase, EC 4.2.1.104, 3.5.1.110
   Carbamate + 2 H+ → CO2 + Ammonium  (cytosol)
   Genes: none (spontaneous)
   Rhea 15652, 15651; KEGG R07316; MetaNetX MNXR96481

33. Peroxyaminoacrylate reductase
   NADH + Peroxyaminoacrylate → 3-Aminoacrylate + H2O + NAD+  (cytosol)
   Genes: rutC
   MetaNetX MNXR103056

34. 3-aminoacrylate hydrolase, EC 3.5.1.-
   3-Aminoacrylate + H2O + H+ → Malonate semialdehyde + Ammonium  (cytosol)
   Genes: rutD
   Rhea 34948, 34947; KEGG R09983; MetaNetX MNXR94854

35. Malonic semialdehyde reductase, EC 1.1.1.298, 1.1.1.-
   H+ + Malonate semialdehyde + NADPH → 3-Hydroxypropanoate + NADP+  (cytosol)
   Genes: rutE or ydfG
   Rhea 26439, 26438; KEGG R09289; MetaNetX MNXR101737

36. Adenine phosphoribosyltransferase, EC 2.4.2.8, 2.4.2.7
   Adenine + 5-Phospho-alpha-D-ribose 1-diphosphate → AMP + Diphosphate  (cytosol)
   Genes: apt
   Rhea 16610, 16612; KEGG R00190; MetaNetX MNXR95482

37. Adenine deaminase, EC 3.5.4.2
   Adenine + H2O + H+ → Hypoxanthine + Ammonium  (cytosol)
   Genes: adeD
   Rhea 23690, 23689; KEGG R01244; MetaNetX MNXR95443

38. Xanthosine hydrolase, EC 3.2.2.1
   H2O + Xanthosine → D-Ribose + Xanthine  (cytosol)
   Genes: rihC
   Rhea 27994, 27995; KEGG R02143; MetaNetX MNXR105245

39. Guanosine kinase, EC 2.7.1.73
   ATP + Guanosine → ADP + GMP + H+  (cytosol)
   Genes: gsk
   Rhea 27711, 27710; KEGG R01228; MetaNetX MNXR100432

40. Nucleoside diphosphatase  UDP, EC 3.6.1.6, 3.6.1.5, 3.1.3.2, 3.6.1.9
   UDP + H2O → H+ + Phosphate + UMP  (cytosol)
   Genes: yibQ
   KEGG R00155; MetaNetX MNXR101931

41. Nucleoside triphosphate pyrophosphorylase (gtp), EC 3.6.1.8, 3.6.1.-, 3.6.1.9
   GTP + H2O → GMP + H+ + Diphosphate  (cytosol)
   Genes: mutT or mazG
   Rhea 29391, 29392; KEGG R00426; MetaNetX MNXR102052

42. Nucleoside triphosphate tripolyhydrolase
   GTP + H2O → Guanosine + Inorganic triphosphate  (cytosol)
   Genes: dgt
   Rhea 30562, 30559; MetaNetX MNXR102058

43. Ribonucleoside-diphosphate reductase (ADP), EC 1.17.4.1
   Reduced thioredoxin + ADP → Oxidized thioredoxin + DADP + H2O  (cytosol)
   Genes: (trxC and nrdA and nrdB) or (trxA and nrdA and nrdB)
   KEGG R02017; MetaNetX MNXR104060

44. Nucleoside-diphosphate kinase (ATP:dADP), EC 2.7.4.6
   DADP + ATP ⇌ DATP + ADP  (cytosol)
   Genes: adk or ndk
   Rhea 27675, 27674; KEGG R01137; MetaNetX MNXR101940

45. DATP amine hydrolysis (spontaneous)
   DATP + H2O + H+ → DITP(4-) + Ammonium  (cytosol)
   Genes: none (spontaneous)
   MetaNetX MNXR97174

46. Nucleoside triphosphate pyrophosphorylase (ditp), EC 3.6.1.66, 3.6.1.-
   DITP(4-) + H2O → DIMP C10H12N4O7P + H+ + Diphosphate  (cytosol)
   Genes: rdgB
   Rhea 28343, 28342; KEGG R03531; MetaNetX MNXR102050

47. 5'-nucleotidase (dIMP)
   DIMP C10H12N4O7P + H2O → Deoxyinosine + Phosphate  (cytosol)
   Genes: umpG or yfbR or yrfG or yfdR
   Rhea 29386, 29384; MetaNetX MNXR102031

48. Nucleoside-triphosphatase (dITP)
   DITP(4-) + H2O → DIDP; 2'-deoxyinosine-5'-diphosphate(3-) + H+ + Phosphate  (cytosol)
   Genes: yjjX
   Rhea 30862, 30860; MetaNetX MNXR102040

49. Nucleoside triphosphate pyrophosphorylase (datp), EC 3.6.1.19, 3.6.1.9
   DATP + H2O → DAMP + H+ + Diphosphate  (cytosol)
   Genes: nudB or mazG
   Rhea 28336, 28337; MetaNetX MNXR97173

50. 5'-nucleotidase (dAMP), EC 3.1.3.5, 3.1.3.89
   DAMP + H2O → Deoxyadenosine + Phosphate  (cytosol)
   Genes: umpG or yfbR or yfdR
   Rhea 29371, 29374; KEGG R02088; MetaNetX MNXR102036

51. Deoxyadenosine deaminase, EC 3.5.4.4
   Deoxyadenosine + H2O + H+ → Deoxyinosine + Ammonium  (cytosol)
   Genes: add
   Rhea 28193, 28190; KEGG R02556; MetaNetX MNXR97076

52. Deoxyadenylate kinase, EC 2.7.4.11, 2.7.4.13, 2.7.4.3
   ATP + DAMP ⇌ ADP + DADP  (cytosol)
   Genes: adk
   Rhea 23100, 23103; KEGG R01547; MetaNetX MNXR96117

53. Deoxyadenylate kinase, EC 2.7.4.11, 2.7.4.13, 2.7.4.3
   DAMP + ATP ⇌ DADP + ADP  (cytosol)
   Genes: adk
   Rhea 23100, 23103; KEGG R01547; MetaNetX MNXR96117

54. Ribonucleoside-diphosphate reductase (UDP), EC 1.17.4.1
   Reduced thioredoxin + UDP → DUDP + H2O + Oxidized thioredoxin  (cytosol)
   Genes: (trxA and nrdA and nrdB) or (nrdA and nrdB and trxC)
   KEGG R02018; MetaNetX MNXR104066

55. Nucleoside-diphosphate kinase (ATP:dUDP), EC 2.7.4.6
   DUDP + ATP ⇌ DUTP + ADP  (cytosol)
   Genes: adk or ndk
   Rhea 28584, 28583; KEGG R02331; MetaNetX MNXR101938

56. DUTP diphosphatase, EC 3.6.1.-, 3.6.1.23, 3.6.1.9
   DUTP + H2O → DUMP + H+ + Diphosphate  (cytosol)
   Genes: dut or nudI
   Rhea 10251, 10249; KEGG R02100; MetaNetX MNXR97822

57. Thymidylate synthase, EC 2.1.1.45
   DUMP + 5,10-Methylenetetrahydrofolate → 7,8-Dihydrofolate + DTMP  (cytosol)
   Genes: thyA
   Rhea 12106, 12104; KEGG R02101; MetaNetX MNXR104889

58. 5'-nucleotidase (dTMP), EC 3.1.3.35, 3.1.3.89, 3.1.3.5
   DTMP + H2O → Phosphate + Thymidine  (cytosol)
   Genes: umpG or yjjG or yfbR or yfdR
   Rhea 11081, 11083; KEGG R01569; MetaNetX MNXR102035

59. Thymidine kinase (ATP:thymidine), EC 2.7.1.145, 2.7.1.21
   ATP + Thymidine → ADP + DTMP + H+  (cytosol)
   Genes: tdk
   Rhea 19130, 19132; KEGG R01567; MetaNetX MNXR104885

60. DTMP kinase, EC 2.7.4.13, 2.7.4.12, 2.7.4.9
   ATP + DTMP ⇌ ADP + DTDP  (cytosol)
   Genes: tmk
   Rhea 13520, 13518; KEGG R02094; MetaNetX MNXR97804

61. Nucleoside-diphosphate kinase (ATP:dTDP), EC 2.7.4.6
   DTDP + ATP ⇌ ADP + DTTP  (cytosol)
   Genes: adk or ndk
   Rhea 27682, 27684; KEGG R02093; MetaNetX MNXR101937

62. Nucleoside triphosphate pyrophosphorylase (dttp), EC 3.6.1.19, 3.6.1.9
   DTTP + H2O → DTMP + H+ + Diphosphate  (cytosol)
   Genes: mazG or nudI or yhdE
   Rhea 28537, 28534; KEGG R11323; MetaNetX MNXR97809

63. RE2954
   DTDP + H+ + Phosphoenolpyruvate → DTTP + Pyruvate  (cytosol)
   Genes: pykA

64. 5'-nucleotidase (dUMP), EC 3.1.3.5, 3.1.3.89
   DUMP + H2O → Deoxyuridine + Phosphate  (cytosol)
   Genes: umpG or yjjG or yfbR or yfdR
   Rhea 29358, 29355; KEGG R02102; MetaNetX MNXR102028

65. Deoxyuridine kinase (ATP:Deoxyuridine), EC 2.7.1.145, 2.7.1.21
   ATP + Deoxyuridine → ADP + DUMP + H+  (cytosol)
   Genes: tdk
   Rhea 28209, 28206; KEGG R02099; MetaNetX MNXR97817

66. Uridylate kinase (dUMP), EC 2.7.4.13, 2.7.4.4, 2.7.4.9
   ATP + DUMP ⇌ ADP + DUDP  (cytosol)
   Genes: pyrH
   Rhea 30658, 30655; KEGG R02098; MetaNetX MNXR105160

67. 5'-nucleotidase (CMP), EC 3.1.3.5, 3.1.3.91
   CMP + H2O → Cytidine + Phosphate  (cytosol)
   Genes: umpG or umpH
   Rhea 29370, 29368; KEGG R00511; MetaNetX MNXR102034

68. Cytidine kinase (GTP), EC 2.7.1.48, 2.7.1.213
   Cytidine + GTP → CMP + GDP + H+  (cytosol)
   Genes: udk
   Rhea 28165, 28164; KEGG R00517; MetaNetX MNXR97042

69. ATP:cytidine 5'-phosphotransferase, EC 2.7.1.48, 2.7.1.213
   ATP + Cytidine → ADP + CMP + H+  (cytosol)
   Genes: udk
   Rhea 24675, 24676; KEGG R00513; MetaNetX MNXR97041

70. Cytidine deaminase, EC 3.5.4.5
   Cytidine + H2O + H+ → Ammonium + Uridine  (cytosol)
   Genes: cdd
   Rhea 16069, 16070; KEGG R01878; MetaNetX MNXR97039

71. CMP nucleosidase, EC 3.2.2.10
   CMP + H2O → Cytosine + Alpha-D-Ribose 5-phosphate  (cytosol)
   MetaNetX MNXR96804

72. Cytosine deaminase, EC 3.5.4.1
   Cytosine + H2O + H+ → Ammonium + Uracil  (cytosol)
   Genes: codA
   Rhea 20605, 20606; KEGG R00974; MetaNetX MNXR96927

73. 5'-nucleotidase (AMP), EC 3.1.3.5
   AMP + H2O → Adenosine + Phosphate  (cytosol)
   Genes: umpG or yfdR or yrfG or umpH
   Rhea 29376, 29378; KEGG R00183; MetaNetX MNXR102037

74. Adenosine deaminase, EC 3.5.4.4
   Adenosine + H2O + H+ → Inosine + Ammonium  (cytosol)
   Genes: add
   Rhea 24411, 24408; KEGG R01560; MetaNetX MNXR95432

75. Adenosine kinase, EC 2.7.1.74, 2.7.1.20
   Adenosine + ATP → ADP + AMP + H+  (cytosol)
   Genes: adk
   Rhea 20827, 20824; KEGG R00185; MetaNetX MNXR95456

76. Adenylate kinase, EC 2.7.4.3
   AMP + ATP ⇌ 2 ADP  (cytosol)
   Genes: adk
   Rhea 12975, 12973; KEGG R00127; MetaNetX MNXR95450

77. Nucleoside-diphosphate kinase (ATP:UDP), EC 2.7.4.6
   ATP + UDP ⇌ ADP + UTP  (cytosol)
   Genes: adk or ndk
   Rhea 25101, 25098; KEGG R00156; MetaNetX MNXR101935

78. Nucleoside triphosphate pyrophosphorylase (utp), EC 3.6.1.8, 3.6.1.9
   H2O + UTP → H+ + Diphosphate + UMP  (cytosol)
   Genes: mazG or yhdE
   Rhea 29397, 29398; KEGG R00662; MetaNetX MNXR102055

79. Ribonucleoside-triphosphate reductase (UTP) (flavodoxin)
   2 Flavodoxin reduced + 2 H+ + UTP → DUTP + 2 Flavodoxin semi oxidized + H2O  (cytosol)
   Genes: (fpr and fldA and nrdD and nrdG) or (fpr and fldB and nrdD and nrdG) or (fldA and nrdD) or (fldB and nrdD)
   MetaNetX MNXR104081

80. Nucleoside-diphosphate kinase (ATP:GDP), EC 2.7.4.6
   ATP + GDP ⇌ ADP + GTP  (cytosol)
   Genes: adk or ndk
   Rhea 27689, 27686; KEGG R00330; MetaNetX MNXR96119

81. ADPribose diphosphatase, EC 3.6.1.13
   ADPribose + H2O → AMP + 2 H+ + Alpha-D-Ribose 5-phosphate  (cytosol)
   Genes: nudE or nudF
   MetaNetX MNXR95480

82. AMP nucleosidase, EC 3.2.2.4
   AMP + H2O → Adenine + Alpha-D-Ribose 5-phosphate  (cytosol)
   Genes: amn
   MetaNetX MNXR95827

83. Nucleoside triphosphate pyrophosphorylase (atp), EC 3.6.1.8, 3.6.1.9
   ATP + H2O → AMP + H+ + Diphosphate  (cytosol)
   Genes: mazG or ycaO
   Rhea 14248, 14247; KEGG R00087; MetaNetX MNXR102054

84. Nicotinate-nucleotide adenylyltransferase, EC 2.7.7.18, 2.7.7.1
   ATP + H+ + Nicotinate D-ribonucleotide ⇌ Deamino-NAD+ + Diphosphate  (cytosol)
   Genes: nadD
   Rhea 22863, 22861; KEGG R03005; MetaNetX MNXR101978

85. Ap5A hydrolase, EC 3.6.1.61
   P1,P5-Bis(5'-adenosyl) pentaphosphate + H2O → ADP + ATP + 2 H+  (cytosol)
   Genes: apaH
   Rhea 30528, 30530; KEGG R09880; MetaNetX MNXR95859

86. Adenylate cyclase, EC 4.6.1.1
   ATP → CAMP + Diphosphate  (cytosol)
   Genes: cyaA
   Rhea 15389, 15390; KEGG R00089; MetaNetX MNXR95444

87. 3',5'-cyclic-nucleotide phosphodiesterase, EC 3.1.4.53, 3.1.4.17
   CAMP + H2O → AMP + H+  (cytosol)
   Genes: cpdA
   Rhea 25278, 25280; KEGG R00191; MetaNetX MNXR95886

88. Nucleoside-triphosphatase (GTP), EC 3.6.1.5, 3.6.5.5, 3.6.1.15, 3.6.5.3, 3.6.5.1, 3.6.5.2, 3.6.5.6, 3.6.5.4
   GTP + H2O → GDP + H+ + Phosphate  (cytosol)
   Genes: rsgA or yjiA or hypB or yeiR or selB or hflX
   Rhea 19669, 19671; KEGG R00335; MetaNetX MNXR102043

89. Adentylate kinase (GTP), EC 2.7.4.10, 2.7.4.4
   AMP + GTP ⇌ ADP + GDP  (cytosol)
   Genes: adk
   Rhea 29865, 29863; MetaNetX MNXR95452

90. Gp4G hydrolase
   P1,P4-Bis(5'-guanosyl) tetraphosphate + H2O → 2 GDP + 2 H+  (cytosol)
   Genes: apaH
   Rhea 30204, 30205; MetaNetX MNXR100398

91. Nucleoside-triphosphatase (GTP) (periplasm), EC 3.6.1.5, 3.6.5.5, 3.6.1.15, 3.6.5.3, 3.6.5.1, 3.6.5.2, 3.6.5.6, 3.6.5.4
   GTP + H2O → GDP + H+ + Phosphate  (periplasm)
   Genes: appA
   Rhea 19669, 19671; KEGG R00335; MetaNetX MNXR102043

92. Cytidylate kinase (CMP), EC 2.7.4.25, 2.7.4.14
   ATP + CMP ⇌ ADP + CDP  (cytosol)
   Genes: cmk
   Rhea 11603, 11601; KEGG R00512; MetaNetX MNXR97047

93. CDP phosphohydrolase, EC 3.6.1.6, 3.6.1.5
   CDP + H2O → CMP + H+ + Phosphate  (cytosol)
   Genes: yibQ
   KEGG R00514; MetaNetX MNXR96559

94. Ribonucleoside-diphosphate reductase (CDP), EC 1.17.4.1
   CDP + Reduced thioredoxin → DCDP + H2O + Oxidized thioredoxin  (cytosol)
   Genes: (trxA and nrdA and nrdB) or (trxC and nrdA and nrdB)
   KEGG R02024; MetaNetX MNXR104064

95. Nucleoside-diphosphate kinase (ATP:dCDP), EC 2.7.4.6
   ATP + DCDP ⇌ DCTP + ADP  (cytosol)
   Genes: adk or ndk
   Rhea 27678, 27681; KEGG R02326; MetaNetX MNXR101939

96. Nucleoside triphosphate pyrophosphorylase (dctp), EC 3.6.1.9, 3.6.1.12, 3.6.1.65
   DCTP + H2O → DCMP + H+ + Diphosphate  (cytosol)
   Genes: nudI or mazG or nudG
   Rhea 22637, 22636; KEGG R01668; MetaNetX MNXR97203

97. Cytidylate kinase (dCMP), EC 2.7.4.13, 2.7.4.14, 2.7.4.25
   ATP + DCMP ⇌ ADP + DCDP  (cytosol)
   Genes: cmk
   Rhea 25096, 25094; KEGG R01665; MetaNetX MNXR97053

98. 5'-nucleotidase (dCMP), EC 3.1.3.5, 3.1.3.89
   DCMP + H2O → Deoxycytidine + Phosphate  (cytosol)
   Genes: umpG or yfbR or yfdR
   Rhea 29364, 29365; KEGG R01664; MetaNetX MNXR102033

99. Deoxycytidine deaminase, EC 3.5.4.5
   Deoxycytidine + H2O + H+ → Deoxyuridine + Ammonium  (cytosol)
   Genes: cdd
   Rhea 13436, 13434; KEGG R02485; MetaNetX MNXR97207

100. DCTP deaminase, EC 3.5.4.13
   DCTP + H2O + H+ → DUTP + Ammonium  (cytosol)
   Genes: dcd
   Rhea 22683, 22681; KEGG R02325; MetaNetX MNXR97201

101. Nucleoside-diphosphate kinase (ATP:CDP), EC 2.7.4.6
   ATP + CDP ⇌ ADP + CTP  (cytosol)
   Genes: ndk or adk
   Rhea 25240, 25239; KEGG R00570; MetaNetX MNXR101936

102. Nucleoside triphosphate pyrophosphorylase (ctp), EC 3.6.1.8, 3.6.1.9, 3.6.1.65
   CTP + H2O → CMP + H+ + Diphosphate  (cytosol)
   Genes: nudG or mazG
   Rhea 27765, 27763; KEGG R00515; MetaNetX MNXR102053

103. Nucleoside-triphosphatase (CTP), EC 3.6.1.5, 3.6.1.15
   CTP + H2O → CDP + H+ + Phosphate  (cytosol)
   Genes: rsgA
   Rhea 29389, 29387; KEGG R00569; MetaNetX MNXR102045

104. Ribonucleoside-diphosphate reductase (CDP) (glutaredoxin)
   Glutaredoxin (reduced) + CDP → Glutaredoxin (oxidized) + DCDP + H2O  (cytosol)
   Genes: (grxA and nrdE and nrdF) or (nrdE and nrdF and grxC) or (nrdE and nrdF and grxB) or (nrdE and nrdF and grxD)
   MetaNetX MNXR104065

105. Pyruvate kinase(4), EC 2.7.1.40
   CDP + H+ + Phosphoenolpyruvate → CTP + Pyruvate  (cytosol)
   Genes: pykA
   KEGG R00572; MetaNetX MNXR103373

106. Ribonucleoside-triphosphate reductase (CTP) (flavodoxin)
   CTP + 2 Flavodoxin reduced + 2 H+ → DCTP + 2 Flavodoxin semi oxidized + H2O  (cytosol)
   Genes: (fpr and fldA and nrdD and nrdG) or (fpr and fldB and nrdD and nrdG) or (fldB and nrdD) or (fldA and nrdD)
   MetaNetX MNXR104078

107. 5'-nucleotidase (dGMP), EC 3.1.3.5, 3.1.3.89
   DGMP + H2O → Deoxyguanosine + Phosphate  (periplasm)
   Genes: aphA or ushA
   Rhea 29382, 29380; KEGG R01968; MetaNetX MNXR102038

108. Ribonucleoside-diphosphate reductase (UDP) (glutaredoxin)
   Glutaredoxin (reduced) + UDP → DUDP + Glutaredoxin (oxidized) + H2O  (cytosol)
   Genes: (grxA and nrdE and nrdF) or (nrdE and nrdF and grxC) or (nrdE and nrdF and grxD) or (nrdE and nrdF and grxB)
   MetaNetX MNXR104067

109. Ribonucleoside-diphosphate reductase (ADP) (glutaredoxin)
   ADP + Glutaredoxin (reduced) → DADP + Glutaredoxin (oxidized) + H2O  (cytosol)
   Genes: (nrdE and nrdF and grxB) or (nrdE and nrdF and grxC) or (grxA and nrdE and nrdF) or (nrdE and nrdF and grxD)
   MetaNetX MNXR104061

110. Ribonucleoside-diphosphate reductase (GDP) (glutaredoxin)
   GDP + Glutaredoxin (reduced) → DGDP + Glutaredoxin (oxidized) + H2O  (cytosol)
   Genes: (grxA and nrdE and nrdF) or (nrdE and nrdF and grxB) or (nrdE and nrdF and grxD) or (nrdE and nrdF and grxC)
   MetaNetX MNXR104063

111. Nucleoside-diphosphate kinase (ATP:dGDP), EC 2.7.4.6
   ATP + DGDP ⇌ ADP + DGTP  (cytosol)
   Genes: adk or ndk
   Rhea 27692, 27690; KEGG R01857; MetaNetX MNXR96118

112. Nucleoside triphosphate pyrophosphorylase (dgtp), EC 3.6.1.-, 3.6.1.19, 3.6.1.9
   DGTP + H2O → DGMP + H+ + Diphosphate  (cytosol)
   Genes: mutT or mazG
   Rhea 28364, 28363; KEGG R01855; MetaNetX MNXR102049

113. Deoxyguanylate kinase (dGMP:ATP), EC 2.7.4.13, 2.7.4.12, 2.7.4.8
   ATP + DGMP ⇌ ADP + DGDP  (cytosol)
   Genes: gmk
   Rhea 12697, 12699; KEGG R02090; MetaNetX MNXR97320

114. 5'-nucleotidase (dGMP), EC 3.1.3.5, 3.1.3.89
   DGMP + H2O → Deoxyguanosine + Phosphate  (cytosol)
   Genes: umpG or yfbR or yrfG or yfdR
   Rhea 29382, 29380; KEGG R01968; MetaNetX MNXR102038

115. Nucleoside triphosphate tripolyhydrolase, EC 3.1.5.1
   DGTP + H2O → Deoxyguanosine + Inorganic triphosphate  (cytosol)
   Genes: dgt
   Rhea 15196, 15195; KEGG R01856; MetaNetX MNXR102057

116. Guanylate cyclase, EC 4.6.1.2, 4.6.1.1
   GTP → 3',5'-Cyclic GMP + Diphosphate  (cytosol)
   Rhea 13668, 13667; KEGG R00434; MetaNetX MNXR100463

117. 2',3'-cyclic-nucleotide phosphodiesterase (UMP) (periplasm), EC 3.1.4.16
   2',3'-Cyclic UMP + H2O → 3 UMP + H+  (periplasm)
   Genes: cpdB
   Rhea 27879, 27881; KEGG R03538; MetaNetX MNXR94723

118. 3'-nucleotidase (UMP) (periplasm), EC 3.1.3.6
   3 UMP + H2O → Phosphate + Uridine  (periplasm)
   Genes: cpdB or phoA
   Rhea 27891, 27890; KEGG R01877; MetaNetX MNXR94932

119. 2',3'-cyclic-nucleotide phosphodiesterase (CMP) (periplasm), EC 3.1.4.16
   2',3'-Cyclic CMP + H2O → 3 CMP + H+  (periplasm)
   Genes: cpdB
   Rhea 27882, 27884; KEGG R03929; MetaNetX MNXR94724

120. 3'-nucleotidase (CMP) (periplasm), EC 3.1.3.6
   3 CMP + H2O → Cytidine + Phosphate  (periplasm)
   Genes: cpdB or phoA or phoA
   Rhea 27895, 27897; KEGG R02370; MetaNetX MNXR94934

121. 2',3'-cyclic-nucleotide phosphodiesterase (GMP) (periplasm), EC 3.1.4.16
   2',3'-Cyclic GMP + H2O → Guanosine 3 phosphate + H+  (periplasm)
   Genes: cpdB
   Rhea 27858, 27860; KEGG R05135; MetaNetX MNXR94725

122. 3'-nucleotidase (GMP) (periplasm), EC 3.1.3.6
   Guanosine 3 phosphate + H2O → Guanosine + Phosphate  (periplasm)
   Genes: cpdB or phoA
   Rhea 27864, 27865; KEGG R02148; MetaNetX MNXR94936

123. ATP amine hydrolysis (spontaneous), EC 3.5.4.17, 3.5.4.18
   ATP + H2O + H+ → ITP + Ammonium  (cytosol)
   Genes: none (spontaneous)
   Rhea 13038, 13040; KEGG R00088; MetaNetX MNXR96130

124. Adentylate kinase (ITP)
   ITP + AMP ⇌ IDP + ADP  (cytosol)
   Genes: adk
   Rhea 29868, 29870; MetaNetX MNXR95453

125. Nucleoside triphosphate pyrophosphorylase (itp), EC 3.6.1.8, 3.6.1.-, 3.6.1.9
   H2O + ITP → H+ + IMP + Diphosphate  (cytosol)
   Genes: rdgB
   Rhea 29399, 29402; KEGG R00720; MetaNetX MNXR102056

126. Nucleoside-triphosphatase (ITP), EC 3.6.1.5
   H2O + ITP → H+ + IDP + Phosphate  (cytosol)
   Genes: rsgA or yjjX
   Rhea 28331, 28332; KEGG R00719; MetaNetX MNXR100892

127. GTP amine hydrolysis (spontaneous)
   GTP + H2O + H+ → XTP + Ammonium  (cytosol)
   Genes: none (spontaneous)
   MetaNetX MNXR100459

128. Nucleoside triphosphate pyrophosphorylase (xtp), EC 3.6.1.66, 3.6.1.-
   H2O + XTP → H+ + Diphosphate + Xanthosine 5'-phosphate  (cytosol)
   Genes: rdgB
   Rhea 28613, 28610; KEGG R02720; MetaNetX MNXR102051

129. Nucleoside-triphosphatase (XTP), EC 3.6.1
   H2O + XTP → XDP + H+ + Phosphate  (cytosol)
   Genes: yjjX
   Rhea 28406, 28409; MetaNetX MNXR102041

130. 5'-nucleotidase (XMP), EC 3.1.3.5
   Xanthosine 5'-phosphate + H2O → Phosphate + Xanthosine  (periplasm)
   Genes: aphA or ushA
   Rhea 28532, 28530; KEGG R02719; MetaNetX MNXR102029

131. 5'-nucleotidase (dUMP), EC 3.1.3.5, 3.1.3.89
   DUMP + H2O → Deoxyuridine + Phosphate  (periplasm)
   Genes: ushA or aphA
   Rhea 29358, 29355; KEGG R02102; MetaNetX MNXR102028

132. 5'-nucleotidase (UMP), EC 3.1.3.5
   H2O + UMP → Phosphate + Uridine  (periplasm)
   Genes: aphA or ushA or phoA
   Rhea 29362, 29360; KEGG R00963; MetaNetX MNXR102032

133. 5'-nucleotidase (dCMP), EC 3.1.3.5, 3.1.3.89
   DCMP + H2O → Deoxycytidine + Phosphate  (periplasm)
   Genes: ushA or aphA
   Rhea 29364, 29365; KEGG R01664; MetaNetX MNXR102033

134. 5'-nucleotidase (CMP), EC 3.1.3.5, 3.1.3.91
   CMP + H2O → Cytidine + Phosphate  (periplasm)
   Genes: ushA or aphA or phoA
   Rhea 29370, 29368; KEGG R00511; MetaNetX MNXR102034

135. 5'-nucleotidase (dTMP), EC 3.1.3.35, 3.1.3.89, 3.1.3.5
   DTMP + H2O → Phosphate + Thymidine  (periplasm)
   Genes: aphA or ushA
   Rhea 11081, 11083; KEGG R01569; MetaNetX MNXR102035

136. 5'-nucleotidase (dAMP), EC 3.1.3.5, 3.1.3.89
   DAMP + H2O → Deoxyadenosine + Phosphate  (periplasm)
   Genes: ushA or aphA
   Rhea 29371, 29374; KEGG R02088; MetaNetX MNXR102036

137. 5'-nucleotidase (AMP), EC 3.1.3.5
   AMP + H2O → Adenosine + Phosphate  (periplasm)
   Genes: ushA or aphA or phoA
   Rhea 29376, 29378; KEGG R00183; MetaNetX MNXR102037

138. 5'-nucleotidase (GMP), EC 3.1.3.5
   GMP + H2O → Guanosine + Phosphate  (periplasm)
   Genes: ushA or aphA or phoA
   Rhea 27715, 27716; KEGG R01227; MetaNetX MNXR100381

139. 5'-nucleotidase (dIMP) (periplasm)
   DIMP C10H12N4O7P + H2O → Deoxyinosine + Phosphate  (periplasm)
   Genes: ushA or aphA
   Rhea 29386, 29384; MetaNetX MNXR102031

140. 2',3'-cyclic-nucleotide phosphodiesterase (AMP) (periplasm), EC 3.1.4.16
   2',3'-Cyclic AMP + H2O → 3 AMP + H+  (periplasm)
   Genes: cpdB
   Rhea 27886, 27887; KEGG R03537; MetaNetX MNXR94722

141. 3'-nucleotidase (AMP) (periplasm), EC 3.1.3.6
   3 AMP + H2O → Adenosine + Phosphate  (periplasm)
   Genes: cpdB or phoA
   Rhea 27901, 27899; KEGG R01562; MetaNetX MNXR94935

142. Ribonucleoside-diphosphate reductase (GDP), EC 1.17.4.1
   GDP + Reduced thioredoxin → DGDP + H2O + Oxidized thioredoxin  (cytosol)
   Genes: (trxA and nrdA and nrdB) or (trxC and nrdA and nrdB)
   KEGG R02019; MetaNetX MNXR104062

143. 5'-nucleotidase (IMP), EC 3.1.3.5, 3.1.3.99
   IMP + H2O → Inosine + Phosphate  (periplasm)
   Genes: ushA or aphA
   Rhea 27721, 27718; KEGG R01126; MetaNetX MNXR102030

144. Diguanylate cyclase
   2 GTP → Cyclic diguanosine monophosphate + 2 Diphosphate  (cytosol)
   Genes: ydaM or yeaP or dgcZ or ycdT
   MetaNetX MNXR97353

145. Linear diguanylate phosphodiesterase
   5-Phosphoguanylyl(3->5)guanosine + H2O → 2 GMP + H+  (cytosol)
   Genes: gmr
   MetaNetX MNXR101036

146. Ribonucleoside-triphosphate reductase (ATP) (flavodoxin)
   ATP + 2 Flavodoxin reduced + 2 H+ → DATP + 2 Flavodoxin semi oxidized + H2O  (cytosol)
   Genes: (fpr and fldA and nrdD and nrdG) or (fpr and fldB and nrdD and nrdG) or (fldA and nrdD) or (fldB and nrdD)
   MetaNetX MNXR104072

147. Ribonucleoside-triphosphate reductase (GTP) (flavodoxin)
   2 Flavodoxin reduced + GTP + 2 H+ → DGTP + 2 Flavodoxin semi oxidized + H2O  (cytosol)
   Genes: (fpr and fldB and nrdD and nrdG) or (fldB and nrdD) or (fpr and fldA and nrdD and nrdG) or (fldA and nrdD)
   MetaNetX MNXR104075

148. Ap4A synthetase, EC 2.7.7
   2 ATP + H+ → P1,P4-Bis(5'-adenosyl) tetraphosphate + Diphosphate  (cytosol)
   Genes: lysU
   Rhea 34936, 34935; MetaNetX MNXR95858

149. Ap4A hydrolase, EC 3.6.1.41
   P1,P4-Bis(5'-adenosyl) tetraphosphate + H2O → 2 ADP + 2 H+  (cytosol)
   Genes: apaH
   Rhea 24254, 24253; KEGG R00125; MetaNetX MNXR95856

150. Pyruvate kinase(2), EC 2.7.1.40
   H+ + Phosphoenolpyruvate + UDP → Pyruvate + UTP  (cytosol)
   Genes: pykA
   KEGG R00659; MetaNetX MNXR103372

151. Pyruvate kinase(3), EC 2.7.1.40
   GDP + H+ + Phosphoenolpyruvate → GTP + Pyruvate  (cytosol)
   Genes: pykA
   Rhea 30295, 30296; KEGG R00430; MetaNetX MNXR100460

Subsystem: Nucleotide Salvage Pathway